Mismatch repair - Vibrio vulnificus YJ016
KEGG pathway vvy03430
Organism: Vibrio vulnificus YJ016 (Prokaryotes > Bacteria > other Gammaproteobacteria > Vibrio)
Projected from a reference pathway through KEGG orthologs, so not all of it need apply to this organism.
Class: Genetic Information Processing > Replication and repair

DNA mismatch repair (MMR) is a highly conserved biological pathway that plays a key role in maintaining genomic stability. MMR corrects DNA mismatches generated during DNA replication, thereby preventing mutations from becoming permanent in dividing cells. MMR also suppresses homologous recombination and was recently shown to play a role in DNA damage signaling. Defects in MMR are associated with genome-wide instability, predisposition to certain types of cancer including HNPCC, resistance to certain chemotherapeutic agents, and abnormalities in meiosis and sterility in mammalian systems. The Escherichia coli MMR pathway has been extensively studied and is well characterized. In E. coli, the mismatch-activated MutS-MutL-ATP complex licenses MutH to incise the nearest unmethylated GATC sequence. UvrD and an exonuclease generate a gap. This gap is filled by pol III and DNA ligase. The GATC sites are then methylated by Dam. Several human MMR proteins have been identified based on their homology to E. coli MMR proteins. These include human homologs of MutS and MutL. Although E. coli MutS and MutL proteins are homodimers, human MutS and MutL homologs are heterodimers. The role of hemimethylated dGATC sites as a signal for strand discrimination is not conserved from E. coli to human. Human MMR is presumed to be nick-directed in vivo, and is thought to discriminate daughter and template strands using a strand-specific nick.

## Genes
  VV2806: mismatch repair ATPase [K03555]
  VV3073: DNA mismatch repair enzyme [K03572]
  VV0674: DNA mismatch repair protein [K03573]
  VV3191: DNA helicase II [K03657; EC 5.6.2.4]
  VV1472: exonuclease I [K01141; EC 3.1.11.1]
  VV0774: exonuclease VII, large subunit [K03601; EC 3.1.11.6]
  VV0870: exonuclease VII small subunit [K03602; EC 3.1.11.6]
  VV0667: single-stranded DNA-specific exonuclease [K07462; EC 3.1.-.-]
  VV2953: single-stranded DNA-binding protein [K03111]
  VV2541: DNA polymerase III, alpha subunit [K02337; EC 2.7.7.7]
  VV0012: DNA polymerase III, beta chain [K02338; EC 2.7.7.7]
  VV2411: DNA polymerase III, subunits gamma and tau [K02343; EC 2.7.7.7]
  VV0909: DNA polymerase III, delta subunit [K02340; EC 2.7.7.7]
  VV1281: DNA polymerase III, delta prime subunit [K02341; EC 2.7.7.7]
  VV3132: DNA polymerase III, epsilon subunit [K02342; EC 2.7.7.7]
  VVA1495: DNA polymerase III, alpha subunit [K02342; EC 2.7.7.7]
  VV2101: DNA polymerase III, epsilon subunit [K02342; EC 2.7.7.7]
  VV2529: DNA polymerase III, epsilon subunit [K02342; EC 2.7.7.7]
  VVA1405: DNA polymerase III, epsilon subunit [K02342; EC 2.7.7.7]
  VV2908: DNA polymerase III, chi subunit [K02339; EC 2.7.7.7]
  VV2687: DNA polymerase III, psi subunit [K02344; EC 2.7.7.7]
  VV0982: NAD-dependent DNA ligase [K01972; EC 6.5.1.2]
  VV2986: site-specific DNA methylase [K06223; EC 2.1.1.72]
